SRR9205712.asm1 (Gibbons-Lab/2021_microbiome_course_data): Terpenoid backbone biosynthesis
Organism: an organism or community that the file does not name
3 reactions and 3 genes.
The model file names no subsystems; reactions are grouped by the subsystem or pathway that their identifiers have in BiGG, VMH, KEGG or MetaCyc, so a group may be only a fragment of its pathway.

reaction | equation | compartment | EC | gene rule | PMID
Geranylgeranyltranstransferase | Geranylgeranyl diphosphate + Isopentenyl diphosphate → All trans Pentaprenyl diphosphate + Diphosphate | cytosol | 2.5.1.81 | k141_57_124 or k141_90_10 | -
Trans pentaprenyltranstransferase | Isopentenyl diphosphate + All trans Pentaprenyl diphosphate → All trans Hexaprenyl diphosphate + Diphosphate | cytosol | 2.5.1.- | k141_90_10 | -
2C-methyl-D-erythritol 2,4 cyclodiphosphate dehydratase | 2-C-methyl-D-erythritol 2,4-cyclodiphosphate + NADPH → 1-hydroxy-2-methyl-2-(E)-butenyl 4-diphosphate + H2O + NADP+ | cytosol | - | k141_3_54 | -

Genes: k141_57_124, k141_90_10, k141_3_54